A KEGG organism pathway
Organism: Rhizobium sp. K102 (Prokaryotes > Bacteria > Alphaproteobacteria > Rhizobium)
Derived from the reference map by orthology, which does not show that the pathway is active here.
Only part of this genome's gene assignments is listed here.

Reaction sequence 1 (genes listed for only part of it)
Step 1: D-Fructose 6-phosphate => D-Glucosamine 6-phosphate. Reaction R00768.
Step 2: D-Glucosamine 6-phosphate => alpha-D-Glucosamine 1-phosphate. Reaction R02060.
Step 3: alpha-D-Glucosamine 1-phosphate => N-Acetyl-alpha-D-glucosamine 1-phosphate. Acetyl-CoA + alpha-D-Glucosamine 1-phosphate <=> CoA + N-Acetyl-alpha-D-glucosamine 1-phosphate (R05332, EC 2.3.1.157). Catalysed by bifunctional UDP-N-acetylglucosamine pyrophosphorylase / glucosamine-1-phosphate N-acetyltransferase: glmU (MHI61_13050).
Step 4: N-Acetyl-alpha-D-glucosamine 1-phosphate => UDP-N-acetyl-alpha-D-glucosamine. UTP + N-Acetyl-alpha-D-glucosamine 1-phosphate <=> Diphosphate + UDP-N-acetyl-alpha-D-glucosamine (R00416, EC 2.7.7.23). Catalysed by bifunctional UDP-N-acetylglucosamine pyrophosphorylase / glucosamine-1-phosphate N-acetyltransferase: glmU.
Step 5: UDP-N-acetyl-alpha-D-glucosamine => UDP-N-acetyl-3-(1-carboxyvinyl)-D-glucosamine. Phosphoenolpyruvate + UDP-N-acetyl-alpha-D-glucosamine <=> UDP-N-acetyl-3-(1-carboxyvinyl)-D-glucosamine + Orthophosphate (R00660, EC 2.5.1.7). Catalysed by UDP-N-acetylglucosamine 1-carboxyvinyltransferase: murA (MHI61_20585).
Step 6: UDP-N-acetyl-3-(1-carboxyvinyl)-D-glucosamine => UDP-N-acetylmuramate. Reaction R03191 or R03192.

Reaction sequence 2 (genes listed for only part of it)
Step 1: D-Glucose 1-phosphate => dTDP-glucose. Reaction R02328.
Step 2: dTDP-glucose => dTDP-4-oxo-6-deoxy-D-glucose. dTDP-glucose <=> dTDP-4-oxo-6-deoxy-D-glucose + H2O (R06513, EC 4.2.1.46). Catalysed by dTDP-glucose 4,6-dehydratase: rfbB (MHI61_15860).
Step 3: dTDP-4-oxo-6-deoxy-D-glucose => dTDP-4-dehydro-beta-L-rhamnose. Reaction R06514.
Step 4: dTDP-4-dehydro-beta-L-rhamnose => dTDP-L-rhamnose. dTDP-L-rhamnose + NADP+ <=> dTDP-4-dehydro-beta-L-rhamnose + NADPH + H+ (R02777, EC 1.1.1.133). Catalysed by dTDP-4-dehydrorhamnose reductase: rfbD (MHI61_15865).

Reaction sequence 3 (genes listed for only part of it)
Step 1: D-Glucose 1-phosphate => CDP-glucose. CTP + D-Glucose 1-phosphate <=> Diphosphate + CDP-glucose (R00956, EC 2.7.7.33). Catalysed by glucose-1-phosphate cytidylyltransferase: rfbF (MHI61_22560).
Step 2: CDP-glucose => CDP-4-dehydro-6-deoxy-D-glucose. CDP-glucose <=> CDP-4-dehydro-6-deoxy-D-glucose + H2O (R02426, EC 4.2.1.45). Catalysed by CDP-glucose 4,6-dehydratase: rfbG (MHI61_22565).
Step 3: CDP-4-dehydro-6-deoxy-D-glucose => CDP-4-dehydro-3,6-dideoxy-D-glucose. Reaction R03391 or R03392.
Step 4: CDP-4-dehydro-3,6-dideoxy-D-glucose => CDP-abequose. Reaction R08711.

Further reactions
- GDP-mannose => GDP-4-dehydro-6-deoxy-D-mannose. GDP-mannose <=> GDP-4-dehydro-6-deoxy-D-mannose + H2O (R00888, EC 4.2.1.47). Catalysed by GDPmannose 4,6-dehydratase: gmd (MHI61_02090), gmd (MHI61_19730).
- D-Arabinose 5-phosphate => 3-Deoxy-D-manno-octulosonate 8-phosphate. 3-Deoxy-D-manno-octulosonate 8-phosphate + Orthophosphate <=> Phosphoenolpyruvate + D-Arabinose 5-phosphate + H2O (R03254, EC 2.5.1.55). Catalysed by 2-dehydro-3-deoxyphosphooctonate aldolase (KDO 8-P synthase): kdsA (MHI61_13660).
- N-Acetylmuramate => N-Acetylmuramic acid alpha-1-phosphate. N-Acetylmuramate + ATP <=> N-Acetylmuramic acid alpha-1-phosphate + ADP (R11024, EC 2.7.1.221). Catalysed by N-acetylmuramate 1-kinase: tsaE (MHI61_23670).
- D-Glucose 1-phosphate => UDP-glucose. UTP + D-Glucose 1-phosphate <=> Diphosphate + UDP-glucose (R00289, EC 2.7.7.9). Catalysed by UTP--glucose-1-phosphate uridylyltransferase: galU (MHI61_26820).
- UDP-D-xylose <=> UDP-L-arabinose. UDP-L-arabinose <=> UDP-D-xylose (R01473, EC 5.1.3.5). Catalysed by UDP-arabinose 4-epimerase: galE (MHI61_23435).
- UDP-glucose <=> UDP-alpha-D-galactose (R00291, EC 5.1.3.2). Catalysed by UDP-glucose 4-epimerase: galE (MHI61_20650), galE (MHI61_24615).
- D-Glucose 1-phosphate => ADP-glucose. ATP + D-Glucose 1-phosphate <=> Diphosphate + ADP-glucose (R00948, EC 2.7.7.27). Catalysed by glucose-1-phosphate adenylyltransferase: glgC (MHI61_26600).
- alpha-D-Glucose 6-phosphate <=> D-Fructose 6-phosphate (R13199, EC 5.3.1.9). Catalysed by glucose-6-phosphate isomerase: pgi (MHI61_21225).
- N-Acetyl-D-glucosamine => N-Acetyl-alpha-D-glucosamine 1-phosphate. N-Acetyl-D-glucosamine + ATP <=> N-Acetyl-alpha-D-glucosamine 1-phosphate + ADP (R08968, EC 2.7.1.162, 2.7.1.-). Catalysed by N-acetylmuramate 1-kinase: tsaE.

The pathway described above: Biosynthesis of nucleotide sugars - Rhizobium sp. K102
KEGG pathway rhik01250
Class: Pathway map

Modules complete in this genome
- dTDP-L-Rha biosynthesis, Glc-1P => dTDP-L-Rha (M00793)
- UDP-GlcNAc biosynthesis, prokaryotes, Fru-6P => UDP-GlcNAc (M00909)
- UDP-MurNAc biosynthesis, Fru-6P => UDP-MurNAc (M00995)
- UDP-Xyl/L-Ara biosynthesis, UDP-Glc => UDP-Xyl => UDP-L-Ala (M00997)
